# Cardiolipin Biosynthesis CL(i-12:0/i-14:0/24:0/24:0) (SMP0390122)

Organism: Homo sapiens
Category: Metabolite Pathway / Metabolic

## Description
Cardiolipin (CL) is an important component of the inner mitochondrial membrane where it constitutes about 20% of the total lipid composition. It is essential for the optimal function of numerous enzymes that are involved in mitochondrial energy metabolism (Wikipedia). Cardiolipin biosynthesis occurs mainly in the mitochondria, but there also exists an alternative synthesis route for CDP-diacylglycerol that takes place in the endoplasmic reticulum. This second route may supplement this pathway. All membrane-localized enzymes are coloured dark green in the image. First, dihydroxyacetone phosphate (or glycerone phosphate) from glycolysis is used by the cytosolic enzyme glycerol-3-phosphate dehydrogenase [NAD(+)] to synthesize sn-glycerol 3-phosphate. Second, the mitochondrial outer membrane enzyme glycerol-3-phosphate acyltransferase esterifies an acyl-group to the sn-1 position of sn-glycerol 3-phosphate to form 1-acyl-sn-glycerol 3-phosphate (lysophosphatidic acid or LPA). Third, the enzyme 1-acyl-sn-glycerol-3-phosphate acyltransferase converts LPA into phosphatidic acid (PA or 1,2-diacyl-sn-glycerol 3-phosphate) by esterifying an acyl-group to the sn-2 position of the glycerol backbone. PA is then transferred to the inner mitochondrial membrane to continue cardiolipin synthesis. Fourth, magnesium-dependent phosphatidate cytidylyltransferase catalyzes the conversion of PA into CDP-diacylglycerol. Fifth, CDP-diacylglycerol--glycerol-3-phosphate 3-phosphatidyltransferase synthesizes phosphatidylglycerophosphate (PGP). Sixth, phosphatidylglycerophosphatase and protein-tyrosine phosphatase dephosphorylates PGP to form phosphatidylglycerol (PG). Last, cardiolipin synthase catalyzes the synthesis of cardiolipin by transferring a phosphatidyl group from a second CDP-diacylglycerol to PG. It requires a divalent metal cation cofactor.

## References
PMID 16678169, PMID 21173190, PMID 18238778, PMID 16460752, PMID 24549054, PMID 7772607, PMID 14702039, PMID 17974005